Pathway: Biosynthesis of amino acids - Paraburkholderia sp. DD10
KEGG pathway padd01230
Organism: Paraburkholderia sp. DD10 (Prokaryotes > Bacteria > Betaproteobacteria > Paraburkholderia)
Projected from a reference pathway through KEGG orthologs, so not all of it need apply to this organism.
Only part of this genome's gene assignments is listed here.
Class: Pathway map

[Lysine biosynthesis, succinyl-DAP pathway, aspartate => lysine (module M00016, complete in this genome)]
Step 1: L-Aspartate => 4-Phospho-L-aspartate. Reaction R00480.
Step 2: 4-Phospho-L-aspartate => L-Aspartate 4-semialdehyde. L-Aspartate 4-semialdehyde + Orthophosphate + NADP+ <=> 4-Phospho-L-aspartate + NADPH + H+ (R02291, EC 1.2.1.11). Catalysed by aspartate-semialdehyde dehydrogenase: asd (ACOCG7_14830).
Step 3: L-Aspartate 4-semialdehyde => (2S,4S)-4-Hydroxy-2,3,4,5-tetrahydrodipicolinate. Reaction R10147.
Step 4: (2S,4S)-4-Hydroxy-2,3,4,5-tetrahydrodipicolinate => 2,3,4,5-Tetrahydrodipicolinate. 2,3,4,5-Tetrahydrodipicolinate + NAD+ + H2O <=> (2S,4S)-4-Hydroxy-2,3,4,5-tetrahydrodipicolinate + NADH + H+ (R04198, EC 1.17.1.8). Catalysed by 4-hydroxy-tetrahydrodipicolinate reductase: dapB (ACOCG7_28025). Alternatively: 2,3,4,5-Tetrahydrodipicolinate + NADP+ + H2O <=> (2S,4S)-4-Hydroxy-2,3,4,5-tetrahydrodipicolinate + NADPH + H+ (R04199, EC 1.17.1.8). Catalysed by 4-hydroxy-tetrahydrodipicolinate reductase: dapB.
Step 5: 2,3,4,5-Tetrahydrodipicolinate => N-Succinyl-2-L-amino-6-oxoheptanedioate. Succinyl-CoA + 2,3,4,5-Tetrahydrodipicolinate + H2O <=> CoA + N-Succinyl-2-L-amino-6-oxoheptanedioate (R04365, EC 2.3.1.117). Catalysed by 2,3,4,5-tetrahydropyridine-2,6-dicarboxylate N-succinyltransferase: dapD (ACOCG7_23035).
Step 6: N-Succinyl-2-L-amino-6-oxoheptanedioate => N-Succinyl-LL-2,6-diaminoheptanedioate. Reaction R04475.
Step 7: N-Succinyl-LL-2,6-diaminoheptanedioate => LL-2,6-Diaminoheptanedioate. N-Succinyl-LL-2,6-diaminoheptanedioate + H2O <=> Succinate + LL-2,6-Diaminoheptanedioate (R02734, EC 3.5.1.18). Catalysed by succinyl-diaminopimelate desuccinylase: dapE (ACOCG7_23045).
Step 8: LL-2,6-Diaminoheptanedioate <=> meso-2,6-Diaminoheptanedioate (R02735, EC 5.1.1.7). Catalysed by diaminopimelate epimerase: dapF (ACOCG7_31410).
Step 9: meso-2,6-Diaminoheptanedioate => L-Lysine. Reaction R00451.

[Glycolysis, core module involving three-carbon compounds (module M00002, partly present)]
Step 1: Glycerone phosphate <=> D-Glyceraldehyde 3-phosphate. D-Glyceraldehyde 3-phosphate <=> Glycerone phosphate (R01015, EC 5.3.1.1). Catalysed by triosephosphate isomerase (TIM): tpiA (ACOCG7_17270).
Step 2: D-Glyceraldehyde 3-phosphate <=> 3-Phospho-D-glyceroyl phosphate. D-Glyceraldehyde 3-phosphate + Orthophosphate + NAD+ <=> 3-Phospho-D-glyceroyl phosphate + NADH + H+ (R01061, EC 1.2.1.12). Catalysed by glyceraldehyde 3-phosphate dehydrogenase (phosphorylating): gap (ACOCG7_28060).
Step 3: 3-Phospho-D-glyceroyl phosphate <=> 3-Phospho-D-glycerate. Reaction R01512.
Step 4: 3-Phospho-D-glycerate <=> 2-Phospho-D-glycerate. 2-Phospho-D-glycerate <=> 3-Phospho-D-glycerate (R01518, EC 5.4.2.11). Catalysed by 2,3-bisphosphoglycerate-dependent phosphoglycerate mutase: gpmA (ACOCG7_32215).
Step 5: 2-Phospho-D-glycerate <=> Phosphoenolpyruvate. Reaction R00658.
Step 6: Phosphoenolpyruvate => Pyruvate. ATP + Pyruvate <=> ADP + Phosphoenolpyruvate (R00200, EC 2.7.1.40). Catalysed by pyruvate kinase: pyk (ACOCG7_27505).

[Ornithine biosynthesis, glutamate => ornithine (module M00028, partly present)]
Step 1: L-Glutamate => N-Acetyl-L-glutamate. Acetyl-CoA + L-Glutamate <=> CoA + N-Acetyl-L-glutamate (R00259, EC 2.3.1.1). Catalysed by amino-acid N-acetyltransferase: argA (ACOCG7_18105).
Step 2: N-Acetyl-L-glutamate => N-Acetyl-L-glutamate 5-phosphate. ATP + N-Acetyl-L-glutamate <=> ADP + N-Acetyl-L-glutamate 5-phosphate (R02649, EC 2.7.2.8). Catalysed by acetylglutamate kinase: argB (ACOCG7_31350).
Step 3: N-Acetyl-L-glutamate 5-phosphate => N-Acetyl-L-glutamate 5-semialdehyde. N-Acetyl-L-glutamate 5-semialdehyde + Orthophosphate + NADP+ <=> N-Acetyl-L-glutamate 5-phosphate + NADPH + H+ (R03443, EC 1.2.1.38). Catalysed by N-acetyl-gamma-glutamyl-phosphate reductase: argC (ACOCG7_29535).
Step 4: N-Acetyl-L-glutamate 5-semialdehyde => N-Acetylornithine. Reaction R02283.
Step 5: N-Acetylornithine => L-Ornithine. Reaction R00669 or R02282.

[Serine biosynthesis, glycerate-3P => serine (module M00020, partly present)]
Step 1: 3-Phospho-D-glycerate <=> 3-Phosphonooxypyruvate. Reaction R01513.
Step 2: 3-Phosphonooxypyruvate <=> O-Phospho-L-serine. O-Phospho-L-serine + 2-Oxoglutarate <=> 3-Phosphonooxypyruvate + L-Glutamate (R04173, EC 2.6.1.52). Catalysed by phosphoserine aminotransferase: serC (ACOCG7_26205).
Step 3: O-Phospho-L-serine => L-Serine. O-Phospho-L-serine + H2O <=> L-Serine + Orthophosphate (R00582, EC 3.1.3.3). Catalysed by phosphoserine phosphatase: serB (ACOCG7_19725).

[Arginine biosynthesis, ornithine => arginine (module M00844, partly present)]
Step 1: Carbamoyl phosphate + L-Ornithine => L-Citrulline. Carbamoyl phosphate + L-Ornithine <=> Orthophosphate + L-Citrulline (R01398, EC 2.1.3.3). Catalysed by ornithine carbamoyltransferase: argF (ACOCG7_20855), argF (ACOCG7_27160).
Step 2: L-Citrulline + L-Aspartate => N-(L-Arginino)succinate. Reaction R01954.
Step 3: N-(L-Arginino)succinate => L-Arginine + Fumarate. N-(L-Arginino)succinate <=> Fumarate + L-Arginine (R01086, EC 4.3.2.1). Catalysed by argininosuccinate lyase: argH (ACOCG7_16375).

[Further reactions]
- Pyruvate => (S)-2-Acetolactate. (S)-2-Acetolactate + CO2 <=> 2 Pyruvate (R00226, EC 2.2.1.6). Catalysed by acetolactate synthase I/III small subunit: ilvN (ACOCG7_17210).
- 2-Oxobutanoate => (S)-2-Aceto-2-hydroxybutanoate. Pyruvate + 2-Oxobutanoate <=> (S)-2-Aceto-2-hydroxybutanoate + CO2 (R08648, EC 2.2.1.6). Catalysed by acetolactate synthase I/III small subunit: ilvN.
- L-Homoserine => O-Succinyl-L-homoserine. Succinyl-CoA + L-Homoserine <=> CoA + O-Succinyl-L-homoserine (R01777, EC 2.3.1.46). Catalysed by homoserine O-acetyltransferase/O-succinyltransferase: metX (ACOCG7_31335).
- 2-Dehydro-3-deoxy-D-arabino-heptonate 7-phosphate => 3-Dehydroquinate. 2-Dehydro-3-deoxy-D-arabino-heptonate 7-phosphate <=> 3-Dehydroquinate + Orthophosphate (R03083, EC 4.2.3.4). Catalysed by 3-dehydroquinate synthase: aroB (ACOCG7_29080).
- 3-Dehydroquinate => 3-Dehydroshikimate. 3-Dehydroquinate <=> 3-Dehydroshikimate + H2O (R03084, EC 4.2.1.10). Catalysed by 3-dehydroquinate dehydratase II: aroQ (ACOCG7_04235), aroQ (ACOCG7_28215).
- L-Methionine => S-Adenosyl-L-methionine. Orthophosphate + Diphosphate + S-Adenosyl-L-methionine <=> ATP + L-Methionine + H2O (R00177, EC 2.5.1.6). Catalysed by S-adenosylmethionine synthetase: metK (ACOCG7_31420).
- Chorismate => Anthranilate. Chorismate + Ammonia <=> Anthranilate + Pyruvate + H2O (R00985, EC 4.1.3.27). Catalysed by anthranilate synthase component I: trpE (ACOCG7_28605).
- Chorismate => Anthranilate. Chorismate + L-Glutamine <=> Anthranilate + Pyruvate + L-Glutamate (R00986, EC 4.1.3.27). Catalysed by anthranilate synthase component I: trpE.
- D-Ribulose 5-phosphate <=> D-Ribose 5-phosphate. D-Ribose 5-phosphate <=> D-Ribulose 5-phosphate (R01056, EC 5.3.1.6). Catalysed by ribose 5-phosphate isomerase A: rpiA (ACOCG7_19085).
- L-Glutamate => L-Glutamyl 5-phosphate. ATP + L-Glutamate <=> ADP + L-Glutamyl 5-phosphate (R00239, EC 2.7.2.11). Catalysed by glutamate 5-kinase: proB (ACOCG7_28325).
- (R)-2-Methylmalate => 2-Methylmaleate. (R)-2-Methylmalate <=> 2-Methylmaleate + H2O (R03896, EC 4.2.1.35). Catalysed by 3-isopropylmalate/(R)-2-methylmalate dehydratase small subunit: leuD (ACOCG7_14840).
- 2-Methylmaleate => D-erythro-3-Methylmalate. 2-Methylmaleate + H2O <=> D-erythro-3-Methylmalate (R03898, EC 4.2.1.35). Catalysed by 3-isopropylmalate/(R)-2-methylmalate dehydratase small subunit: leuD.
- D-erythro-3-Methylmalate => 2-Oxobutanoate. 2-Oxobutanoate + CO2 + NADH + H+ <=> D-erythro-3-Methylmalate + NAD+ (R00994, EC 1.1.1.85). Catalysed by 3-isopropylmalate dehydrogenase: leuB (ACOCG7_14835).
- Chorismate <=> Prephenate (R01715, EC 5.4.99.5). Catalysed by chorismate mutase / prephenate dehydratase: pheA (ACOCG7_26200).
- Prephenate => Phenylpyruvate. Prephenate <=> Phenylpyruvate + H2O + CO2 (R01373, EC 4.2.1.51). Catalysed by chorismate mutase / prephenate dehydratase: pheA.
- Phenylpyruvate => L-Phenylalanine. L-Phenylalanine + 2-Oxoglutarate <=> Phenylpyruvate + L-Glutamate (R00694, EC 2.6.1.9). Catalysed by histidinol-phosphate aminotransferase: hisC (ACOCG7_26195), hisC (ACOCG7_28910), hisC (ACOCG7_32445).
- 3-(4-Hydroxyphenyl)pyruvate => L-Tyrosine. L-Tyrosine + 2-Oxoglutarate <=> 3-(4-Hydroxyphenyl)pyruvate + L-Glutamate (R00734, EC 2.6.1.9). Catalysed by histidinol-phosphate aminotransferase: hisC.
- Oxaloacetate + Acetyl-CoA => Citrate. Citrate + CoA <=> Acetyl-CoA + H2O + Oxaloacetate (R00351, EC 2.3.3.5). Catalysed by 2-methylcitrate synthase: prpC (ACOCG7_12335), prpC (ACOCG7_14910).
- L-Arogenate => L-Phenylalanine. L-Arogenate <=> L-Phenylalanine + H2O + CO2 (R00691, EC 4.2.1.51). Catalysed by chorismate mutase / prephenate dehydratase: pheA.
- L-Serine => O-Acetyl-L-serine. L-Serine + Acetyl-CoA <=> O-Acetyl-L-serine + CoA (R00586, EC 2.3.1.30). Catalysed by serine O-acetyltransferase: epsC (ACOCG7_02500), cysE (ACOCG7_18605), epsC (ACOCG7_22595).
- 3-(Imidazol-4-yl)-2-oxopropyl phosphate => L-Histidinol phosphate. L-Histidinol phosphate + 2-Oxoglutarate <=> 3-(Imidazol-4-yl)-2-oxopropyl phosphate + L-Glutamate (R03243, EC 2.6.1.9). Catalysed by histidinol-phosphate aminotransferase: hisC.
- 3-Methyl-2-oxobutanoic acid => alpha-Isopropylmalate. alpha-Isopropylmalate + CoA <=> Acetyl-CoA + 3-Methyl-2-oxobutanoic acid + H2O (R01213, EC 2.3.3.13). Catalysed by 2-isopropylmalate synthase: ACOCG7_17230.
- alpha-Isopropylmalate => (2R,3S)-3-Isopropylmalate. (2R,3S)-3-Isopropylmalate <=> alpha-Isopropylmalate (R10170, EC 4.2.1.33). Catalysed by 3-isopropylmalate/(R)-2-methylmalate dehydratase small subunit: leuD.
- (2R,3S)-3-Isopropylmalate => 4-Methyl-2-oxopentanoate. (2R,3S)-3-Isopropylmalate + NAD+ <=> 4-Methyl-2-oxopentanoate + CO2 + NADH + H+ (R10052, EC 1.1.1.85). Catalysed by 3-isopropylmalate dehydrogenase: leuB.
- O-Acetyl-L-serine => S-Sulfo-L-cysteine. O-Acetyl-L-serine + Thiosulfate <=> S-Sulfo-L-cysteine + Acetate (R03132, EC 2.5.1.144). Catalysed by S-sulfo-L-cysteine synthase (O-acetyl-L-serine-dependent): cysM (ACOCG7_26135).
- L-Histidinol => L-Histidine. L-Histidinol + 2 NAD+ + H2O <=> L-Histidine + 2 NADH + 2 H+ (R01158, EC 1.1.1.23). Catalysed by histidinol dehydrogenase: hisD (ACOCG7_28915).

[Modules complete in this genome]
- Histidine biosynthesis, PRPP => histidine (M00026)
- Citrate cycle, first carbon oxidation, oxaloacetate => 2-oxoglutarate (M00010)
- Pentose phosphate pathway, non-oxidative phase, fructose-6P => ribose-5P (M00007)
- Lysine biosynthesis, succinyl-DAP pathway, aspartate => lysine (M00016)
- Isoleucine biosynthesis, threonine => 2-oxobutanoate => isoleucine (M00570)
